One subsystem of 2016_01_18_meoh_models (marichards/methanococcus), a genome-scale metabolic model of an organism or community that the file does not name: 4 reactions and 1 gene.

1. Ribonucleotide reductase: ATP, EC 1.17.4.2
   trdrd + ATP -> trdox + H2O + dATP  (cytosol)
   Genes: mmp0227

2. Ribonucleotide reductase: UTP, EC 1.17.4.2
   trdrd + UTP -> trdox + H2O + dUTP  (cytosol)
   Genes: mmp0227

3. Ribonucleotide reductase: GTP, EC 1.17.4.2
   trdrd + GTP -> trdox + H2O + dGTP  (cytosol)
   Genes: mmp0227

4. Ribonucleotide reductase: CTP, EC 1.17.4.2
   trdrd + CTP -> trdox + H2O + dCTP  (cytosol)
   Genes: mmp0227

Subsystem: Ribonucleotide Reduction